A KEGG organism pathway
Organism: Mycobacteroides immunogenum (Prokaryotes > Bacteria > Actinomycetota > Mycobacteroides) (part 1 of 9)
Genes are placed on KEGG's reference pathway by orthology. The organism may not use every step.

Reaction sequence 1:
(1) Acetyl-[acyl-carrier protein] + Malonyl-[acyl-carrier protein] <=> Acetoacetyl-[acp]. Acetyl-[acyl-carrier protein] + Malonyl-[acyl-carrier protein] <=> Acetoacetyl-[acp] + CO2 + Acyl-carrier protein (R04355, EC 2.3.1.179, 2.3.1.-). Catalysed by 3-oxoacyl-[acyl-carrier-protein] synthase II: BAB75_07560, BAB75_07570; fatty acid synthase, bacteria type: BAB75_08170.
(2) Acetoacetyl-[acp] <=> (3R)-3-Hydroxybutanoyl-[acyl-carrier protein]. (3R)-3-Hydroxybutanoyl-[acyl-carrier protein] + NADP+ <=> Acetoacetyl-[acp] + NADPH + H+ (R04533, EC 1.1.1.100, 2.3.1.-). Catalysed by 3-oxoacyl-[acyl-carrier protein] reductase: BAB75_04650, BAB75_05110, BAB75_07580, BAB75_08430, BAB75_25205; fatty acid synthase, bacteria type: BAB75_08170.
(3) (3R)-3-Hydroxybutanoyl-[acyl-carrier protein] <=> But-2-enoyl-[acyl-carrier protein]. (3R)-3-Hydroxybutanoyl-[acyl-carrier protein] <=> But-2-enoyl-[acyl-carrier protein] + H2O (R04428, EC 2.3.1.-). Catalysed by fatty acid synthase, bacteria type: BAB75_08170.
(4) But-2-enoyl-[acyl-carrier protein] <=> Butyryl-[acp]. Butyryl-[acp] + NAD+ <=> But-2-enoyl-[acyl-carrier protein] + NADH + H+ (R04429, EC 1.3.1.9, 2.3.1.-). Catalysed by enoyl-[acyl-carrier protein] reductase II: BAB75_22725; fatty acid synthase, bacteria type: BAB75_08170.
(5) Butyryl-[acp] + Malonyl-[acyl-carrier protein] <=> 3-Oxohexanoyl-[acp]. Butyryl-[acp] + Malonyl-[acyl-carrier protein] <=> 3-Oxohexanoyl-[acp] + CO2 + Acyl-carrier protein (R04952, EC 2.3.1.179, 2.3.1.-). Catalysed by 3-oxoacyl-[acyl-carrier-protein] synthase II: BAB75_07560, BAB75_07570; fatty acid synthase, bacteria type: BAB75_08170.
(6) 3-Oxohexanoyl-[acp] <=> (3R)-3-Hydroxyhexanoyl-[acyl-carrier protein]. (3R)-3-Hydroxyhexanoyl-[acyl-carrier protein] + NADP+ <=> 3-Oxohexanoyl-[acp] + NADPH + H+ (R04953, EC 1.1.1.100, 2.3.1.-). Catalysed by 3-oxoacyl-[acyl-carrier protein] reductase: BAB75_04650, BAB75_05110, BAB75_07580, BAB75_08430, BAB75_25205; fatty acid synthase, bacteria type: BAB75_08170.
(7) (3R)-3-Hydroxyhexanoyl-[acyl-carrier protein] <=> trans-Hex-2-enoyl-[acp]. (3R)-3-Hydroxyhexanoyl-[acyl-carrier protein] <=> trans-Hex-2-enoyl-[acp] + H2O (R04954, EC 2.3.1.-). Catalysed by fatty acid synthase, bacteria type: BAB75_08170.
(8) trans-Hex-2-enoyl-[acp] <=> Hexanoyl-[acp]. Hexanoyl-[acp] + NAD+ <=> trans-Hex-2-enoyl-[acp] + NADH + H+ (R04955, EC 1.3.1.9, 2.3.1.-). Catalysed by enoyl-[acyl-carrier protein] reductase II: BAB75_22725; fatty acid synthase, bacteria type: BAB75_08170.
(9) Hexanoyl-[acp] + Malonyl-[acyl-carrier protein] <=> 3-Oxooctanoyl-[acp]. Hexanoyl-[acp] + Malonyl-[acyl-carrier protein] <=> 3-Oxooctanoyl-[acp] + CO2 + Acyl-carrier protein (R04957, EC 2.3.1.179, 2.3.1.-). Catalysed by 3-oxoacyl-[acyl-carrier-protein] synthase II: BAB75_07560, BAB75_07570; fatty acid synthase, bacteria type: BAB75_08170.
(10) 3-Oxooctanoyl-[acp] <=> (3R)-3-Hydroxyoctanoyl-[acyl-carrier protein]. (3R)-3-Hydroxyoctanoyl-[acyl-carrier protein] + NADP+ <=> 3-Oxooctanoyl-[acp] + NADPH + H+ (R04536, EC 1.1.1.100, 2.3.1.-). Catalysed by 3-oxoacyl-[acyl-carrier protein] reductase: BAB75_04650, BAB75_05110, BAB75_07580, BAB75_08430, BAB75_25205; fatty acid synthase, bacteria type: BAB75_08170.
(11) (3R)-3-Hydroxyoctanoyl-[acyl-carrier protein] <=> trans-Oct-2-enoyl-[acp]. (3R)-3-Hydroxyoctanoyl-[acyl-carrier protein] <=> trans-Oct-2-enoyl-[acp] + H2O (R04537, EC 2.3.1.-). Catalysed by fatty acid synthase, bacteria type: BAB75_08170.
(12) trans-Oct-2-enoyl-[acp] <=> Octanoyl-[acp]. Octanoyl-[acp] + NAD+ <=> trans-Oct-2-enoyl-[acp] + NADH + H+ (R04958, EC 1.3.1.9, 2.3.1.-). Catalysed by enoyl-[acyl-carrier protein] reductase II: BAB75_22725; fatty acid synthase, bacteria type: BAB75_08170.
(13) Octanoyl-[acp] + Malonyl-[acyl-carrier protein] <=> 3-Oxodecanoyl-[acp]. Octanoyl-[acp] + Malonyl-[acyl-carrier protein] <=> 3-Oxodecanoyl-[acp] + CO2 + Acyl-carrier protein (R04960, EC 2.3.1.179, 2.3.1.-). Catalysed by 3-oxoacyl-[acyl-carrier-protein] synthase II: BAB75_07560, BAB75_07570; fatty acid synthase, bacteria type: BAB75_08170.
(14) 3-Oxodecanoyl-[acp] <=> (3R)-3-Hydroxydecanoyl-[acyl-carrier protein]. (3R)-3-Hydroxydecanoyl-[acyl-carrier protein] + NADP+ <=> 3-Oxodecanoyl-[acp] + NADPH (R04534, EC 1.1.1.100, 2.3.1.-). Catalysed by 3-oxoacyl-[acyl-carrier protein] reductase: BAB75_04650, BAB75_05110, BAB75_07580, BAB75_08430, BAB75_25205; fatty acid synthase, bacteria type: BAB75_08170.
(15) (3R)-3-Hydroxydecanoyl-[acyl-carrier protein] <=> trans-Dec-2-enoyl-[acp]. (3R)-3-Hydroxydecanoyl-[acyl-carrier protein] <=> trans-Dec-2-enoyl-[acp] + H2O (R04535, EC 2.3.1.-). Catalysed by fatty acid synthase, bacteria type: BAB75_08170.
(16) trans-Dec-2-enoyl-[acp] <=> Decanoyl-[acp]. Decanoyl-[acp] + NAD+ <=> trans-Dec-2-enoyl-[acp] + NADH + H+ (R04961, EC 1.3.1.9, 2.3.1.-). Catalysed by enoyl-[acyl-carrier protein] reductase II: BAB75_22725; fatty acid synthase, bacteria type: BAB75_08170.
(17) Decanoyl-[acp] + Malonyl-[acyl-carrier protein] <=> 3-Oxododecanoyl-[acp]. Decanoyl-[acp] + Malonyl-[acyl-carrier protein] <=> 3-Oxododecanoyl-[acp] + CO2 + Acyl-carrier protein (R04963, EC 2.3.1.179, 2.3.1.-). Catalysed by 3-oxoacyl-[acyl-carrier-protein] synthase II: BAB75_07560, BAB75_07570; fatty acid synthase, bacteria type: BAB75_08170.
(18) 3-Oxododecanoyl-[acp] <=> (3R)-3-Hydroxydodecanoyl-[acyl-carrier protein]. (3R)-3-Hydroxydodecanoyl-[acyl-carrier protein] + NADP+ <=> 3-Oxododecanoyl-[acp] + NADPH + H+ (R04964, EC 1.1.1.100, 2.3.1.-). Catalysed by 3-oxoacyl-[acyl-carrier protein] reductase: BAB75_04650, BAB75_05110, BAB75_07580, BAB75_08430, BAB75_25205; fatty acid synthase, bacteria type: BAB75_08170.
(19) (3R)-3-Hydroxydodecanoyl-[acyl-carrier protein] <=> trans-Dodec-2-enoyl-[acp]. (3R)-3-Hydroxydodecanoyl-[acyl-carrier protein] <=> trans-Dodec-2-enoyl-[acp] + H2O (R04965, EC 2.3.1.-). Catalysed by fatty acid synthase, bacteria type: BAB75_08170.
(20) trans-Dodec-2-enoyl-[acp] <=> Dodecanoyl-[acyl-carrier protein]. Dodecanoyl-[acyl-carrier protein] + NAD+ <=> trans-Dodec-2-enoyl-[acp] + NADH + H+ (R04724, EC 1.3.1.9, 2.3.1.-). Catalysed by enoyl-[acyl-carrier protein] reductase II: BAB75_22725; fatty acid synthase, bacteria type: BAB75_08170.
(21) Dodecanoyl-[acyl-carrier protein] + Malonyl-[acyl-carrier protein] <=> 3-Oxotetradecanoyl-[acp]. Dodecanoyl-[acyl-carrier protein] + Malonyl-[acyl-carrier protein] <=> 3-Oxotetradecanoyl-[acp] + CO2 + Acyl-carrier protein (R04726, EC 2.3.1.179, 2.3.1.-). Catalysed by 3-oxoacyl-[acyl-carrier-protein] synthase II: BAB75_07560, BAB75_07570; fatty acid synthase, bacteria type: BAB75_08170.
(22) 3-Oxotetradecanoyl-[acp] <=> (3R)-3-Hydroxytetradecanoyl-[acyl-carrier protein]. (3R)-3-Hydroxytetradecanoyl-[acyl-carrier protein] + NADP+ <=> 3-Oxotetradecanoyl-[acp] + NADPH + H+ (R04566, EC 1.1.1.100, 2.3.1.-). Catalysed by 3-oxoacyl-[acyl-carrier protein] reductase: BAB75_04650, BAB75_05110, BAB75_07580, BAB75_08430, BAB75_25205; fatty acid synthase, bacteria type: BAB75_08170.
(23) (3R)-3-Hydroxytetradecanoyl-[acyl-carrier protein] <=> trans-Tetradec-2-enoyl-[acp]. (3R)-3-Hydroxytetradecanoyl-[acyl-carrier protein] <=> trans-Tetradec-2-enoyl-[acp] + H2O (R04568, EC 2.3.1.-). Catalysed by fatty acid synthase, bacteria type: BAB75_08170.
(24) trans-Tetradec-2-enoyl-[acp] <=> Tetradecanoyl-[acp]. Tetradecanoyl-[acp] + NAD+ <=> trans-Tetradec-2-enoyl-[acp] + NADH + H+ (R04966, EC 1.3.1.9, 2.3.1.-). Catalysed by enoyl-[acyl-carrier protein] reductase II: BAB75_22725; fatty acid synthase, bacteria type: BAB75_08170.
(25) Tetradecanoyl-[acp] + Malonyl-[acyl-carrier protein] <=> 3-Oxohexadecanoyl-[acp]. Tetradecanoyl-[acp] + Malonyl-[acyl-carrier protein] <=> 3-Oxohexadecanoyl-[acp] + CO2 + Acyl-carrier protein (R04968, EC 2.3.1.179, 2.3.1.-). Catalysed by 3-oxoacyl-[acyl-carrier-protein] synthase II: BAB75_07560, BAB75_07570; fatty acid synthase, bacteria type: BAB75_08170.
(26) 3-Oxohexadecanoyl-[acp] <=> (3R)-3-Hydroxypalmitoyl-[acyl-carrier protein]. (3R)-3-Hydroxypalmitoyl-[acyl-carrier protein] + NADP+ <=> 3-Oxohexadecanoyl-[acp] + NADPH + H+ (R04543, EC 1.1.1.100, 2.3.1.-). Catalysed by 3-oxoacyl-[acyl-carrier protein] reductase: BAB75_04650, BAB75_05110, BAB75_07580, BAB75_08430, BAB75_25205; fatty acid synthase, bacteria type: BAB75_08170.
(27) (3R)-3-Hydroxypalmitoyl-[acyl-carrier protein] <=> trans-Hexadec-2-enoyl-[acp]. (3R)-3-Hydroxypalmitoyl-[acyl-carrier protein] <=> trans-Hexadec-2-enoyl-[acp] + H2O (R04544, EC 2.3.1.-). Catalysed by fatty acid synthase, bacteria type: BAB75_08170.
(28) trans-Hexadec-2-enoyl-[acp] <=> Hexadecanoyl-[acp]. Hexadecanoyl-[acp] + NAD+ <=> trans-Hexadec-2-enoyl-[acp] + NADH + H+ (R04969, EC 1.3.1.9, 2.3.1.-). Catalysed by enoyl-[acyl-carrier protein] reductase II: BAB75_22725; fatty acid synthase, bacteria type: BAB75_08170.

Reaction sequence 2 (genes listed for only part of it):
(1) Palmitoyl-CoA <=> trans-Hexadec-2-enoyl-CoA. Palmitoyl-CoA + FAD <=> trans-Hexadec-2-enoyl-CoA + FADH2 (R01279, EC 1.3.3.6, 1.3.8.7, 1.3.8.8). Catalysed by acyl-CoA oxidase: BAB75_20405; acyl-CoA dehydrogenase: BAB75_01555, BAB75_02145, BAB75_05720, BAB75_10045, BAB75_11180, BAB75_19775, BAB75_19810, BAB75_20695, BAB75_20805, BAB75_27335; long-chain-acyl-CoA dehydrogenase: BAB75_11160, BAB75_16345.
(2) trans-Hexadec-2-enoyl-CoA <=> (S)-3-Hydroxyhexadecanoyl-CoA. (S)-3-Hydroxyhexadecanoyl-CoA <=> trans-Hexadec-2-enoyl-CoA + H2O (R04738, EC 4.2.1.17). Catalysed by enoyl-CoA hydratase: BAB75_06470, BAB75_14815, BAB75_18125; 3-hydroxyacyl-CoA dehydrogenase / enoyl-CoA hydratase / 3-hydroxybutyryl-CoA epimerase: BAB75_04755.
(3) (S)-3-Hydroxyhexadecanoyl-CoA <=> 3-Oxopalmitoyl-CoA. (S)-3-Hydroxyhexadecanoyl-CoA + NAD+ <=> 3-Oxopalmitoyl-CoA + NADH + H+ (R04737, EC 1.1.1.35). Catalysed by 3-hydroxyacyl-CoA dehydrogenase / enoyl-CoA hydratase / 3-hydroxybutyryl-CoA epimerase: BAB75_04755.
(4) 3-Oxopalmitoyl-CoA <=> Tetradecanoyl-CoA + Acetyl-CoA. Tetradecanoyl-CoA + Acetyl-CoA <=> CoA + 3-Oxopalmitoyl-CoA (R03991, EC 2.3.1.16). Catalysed by acetyl-CoA acyltransferase: BAB75_03615, BAB75_03680, BAB75_02415, BAB75_05340, BAB75_10050, BAB75_18875.
(5) Tetradecanoyl-CoA <=> trans-Tetradec-2-enoyl-CoA. Tetradecanoyl-CoA + FAD <=> trans-Tetradec-2-enoyl-CoA + FADH2 (R03990, EC 1.3.3.6, 1.3.8.7, 1.3.8.8). Catalysed by acyl-CoA oxidase: BAB75_20405; acyl-CoA dehydrogenase: BAB75_01555, BAB75_02145, BAB75_05720, BAB75_10045, BAB75_11180, BAB75_19775, BAB75_19810, BAB75_20695, BAB75_20805, BAB75_27335; long-chain-acyl-CoA dehydrogenase: BAB75_11160, BAB75_16345.
(6) trans-Tetradec-2-enoyl-CoA <=> (S)-3-Hydroxytetradecanoyl-CoA. (S)-3-Hydroxytetradecanoyl-CoA <=> trans-Tetradec-2-enoyl-CoA + H2O (R04740, EC 4.2.1.17). Catalysed by enoyl-CoA hydratase: BAB75_06470, BAB75_14815, BAB75_18125; 3-hydroxyacyl-CoA dehydrogenase / enoyl-CoA hydratase / 3-hydroxybutyryl-CoA epimerase: BAB75_04755.
(7) (S)-3-Hydroxytetradecanoyl-CoA <=> 3-Oxotetradecanoyl-CoA. (S)-3-Hydroxytetradecanoyl-CoA + NAD+ <=> 3-Oxotetradecanoyl-CoA + NADH (R04739, EC 1.1.1.35). Catalysed by 3-hydroxyacyl-CoA dehydrogenase / enoyl-CoA hydratase / 3-hydroxybutyryl-CoA epimerase: BAB75_04755.
(8) 3-Oxotetradecanoyl-CoA <=> Lauroyl-CoA + Acetyl-CoA. Lauroyl-CoA + Acetyl-CoA <=> CoA + 3-Oxotetradecanoyl-CoA (R03858, EC 2.3.1.16). Catalysed by acetyl-CoA acyltransferase: BAB75_03615, BAB75_03680, BAB75_02415, BAB75_05340, BAB75_10050, BAB75_18875.
(9) Lauroyl-CoA <=> 2-trans-Dodecenoyl-CoA. Lauroyl-CoA + FAD <=> 2-trans-Dodecenoyl-CoA + FADH2 (R03857, EC 1.3.3.6, 1.3.8.7, 1.3.8.8). Catalysed by acyl-CoA oxidase: BAB75_20405; acyl-CoA dehydrogenase: BAB75_01555, BAB75_02145, BAB75_05720, BAB75_10045, BAB75_11180, BAB75_19775, BAB75_19810, BAB75_20695, BAB75_20805, BAB75_27335; long-chain-acyl-CoA dehydrogenase: BAB75_11160, BAB75_16345.
(10) 2-trans-Dodecenoyl-CoA <=> (S)-3-Hydroxydodecanoyl-CoA. (S)-3-Hydroxydodecanoyl-CoA <=> 2-trans-Dodecenoyl-CoA + H2O (R04170, EC 4.2.1.17). Catalysed by enoyl-CoA hydratase: BAB75_06470, BAB75_14815, BAB75_18125; 3-hydroxyacyl-CoA dehydrogenase / enoyl-CoA hydratase / 3-hydroxybutyryl-CoA epimerase: BAB75_04755.
(11) (S)-3-Hydroxydodecanoyl-CoA <=> 3-Oxododecanoyl-CoA. (S)-3-Hydroxydodecanoyl-CoA + NAD+ <=> 3-Oxododecanoyl-CoA + NADH + H+ (R04741, EC 1.1.1.35). Catalysed by 3-hydroxyacyl-CoA dehydrogenase / enoyl-CoA hydratase / 3-hydroxybutyryl-CoA epimerase: BAB75_04755.
(12) 3-Oxododecanoyl-CoA <=> Decanoyl-CoA + Acetyl-CoA. Decanoyl-CoA + Acetyl-CoA <=> CoA + 3-Oxododecanoyl-CoA (R04742, EC 2.3.1.16). Catalysed by acetyl-CoA acyltransferase: BAB75_03615, BAB75_03680, BAB75_02415, BAB75_05340, BAB75_10050, BAB75_18875.
(13) Decanoyl-CoA <=> trans-Dec-2-enoyl-CoA. Decanoyl-CoA + FAD <=> trans-Dec-2-enoyl-CoA + FADH2 (R04754, EC 1.3.3.6, 1.3.8.7, 1.3.8.8). Catalysed by acyl-CoA oxidase: BAB75_20405; acyl-CoA dehydrogenase: BAB75_01555, BAB75_02145, BAB75_05720, BAB75_10045, BAB75_11180, BAB75_19775, BAB75_19810, BAB75_20695, BAB75_20805, BAB75_27335; long-chain-acyl-CoA dehydrogenase: BAB75_11160, BAB75_16345.
(14) trans-Dec-2-enoyl-CoA <=> (S)-Hydroxydecanoyl-CoA. (S)-Hydroxydecanoyl-CoA <=> trans-Dec-2-enoyl-CoA + H2O (R04744, EC 4.2.1.17). Catalysed by enoyl-CoA hydratase: BAB75_06470, BAB75_14815, BAB75_18125; 3-hydroxyacyl-CoA dehydrogenase / enoyl-CoA hydratase / 3-hydroxybutyryl-CoA epimerase: BAB75_04755.
(15) (S)-Hydroxydecanoyl-CoA <=> 3-Oxodecanoyl-CoA. Reaction R04743. No gene is listed for this step.
(16) 3-Oxodecanoyl-CoA <=> Octanoyl-CoA + Acetyl-CoA. Octanoyl-CoA + Acetyl-CoA <=> CoA + 3-Oxodecanoyl-CoA (R03778, EC 2.3.1.16). Catalysed by acetyl-CoA acyltransferase: BAB75_03615, BAB75_03680, BAB75_02415, BAB75_05340, BAB75_10050, BAB75_18875.
(17) Octanoyl-CoA <=> trans-Oct-2-enoyl-CoA. Octanoyl-CoA + FAD <=> trans-Oct-2-enoyl-CoA + FADH2 (R03777, EC 1.3.3.6, 1.3.8.7, 1.3.8.8). Catalysed by acyl-CoA oxidase: BAB75_20405; acyl-CoA dehydrogenase: BAB75_01555, BAB75_02145, BAB75_05720, BAB75_10045, BAB75_11180, BAB75_19775, BAB75_19810, BAB75_20695, BAB75_20805, BAB75_27335; long-chain-acyl-CoA dehydrogenase: BAB75_11160, BAB75_16345.
(18) trans-Oct-2-enoyl-CoA <=> (S)-3-Hydroxyoctanoyl-CoA. (S)-3-Hydroxyoctanoyl-CoA <=> trans-Oct-2-enoyl-CoA + H2O (R04746, EC 4.2.1.17). Catalysed by enoyl-CoA hydratase: BAB75_06470, BAB75_14815, BAB75_18125; 3-hydroxyacyl-CoA dehydrogenase / enoyl-CoA hydratase / 3-hydroxybutyryl-CoA epimerase: BAB75_04755.
(19) (S)-3-Hydroxyoctanoyl-CoA <=> 3-Oxooctanoyl-CoA. (S)-3-Hydroxyoctanoyl-CoA + NAD+ <=> 3-Oxooctanoyl-CoA + NADH + H+ (R04745, EC 1.1.1.35). Catalysed by 3-hydroxyacyl-CoA dehydrogenase / enoyl-CoA hydratase / 3-hydroxybutyryl-CoA epimerase: BAB75_04755.
(20) 3-Oxooctanoyl-CoA <=> Hexanoyl-CoA + Acetyl-CoA. Hexanoyl-CoA + Acetyl-CoA <=> CoA + 3-Oxooctanoyl-CoA (R04747, EC 2.3.1.16). Catalysed by acetyl-CoA acyltransferase: BAB75_03615, BAB75_03680, BAB75_02415, BAB75_05340, BAB75_10050, BAB75_18875.
(21) Hexanoyl-CoA <=> trans-Hex-2-enoyl-CoA. Hexanoyl-CoA + FAD <=> trans-Hex-2-enoyl-CoA + FADH2 (R04751, EC 1.3.3.6, 1.3.8.7, 1.3.8.8). Catalysed by acyl-CoA oxidase: BAB75_20405; acyl-CoA dehydrogenase: BAB75_01555, BAB75_02145, BAB75_05720, BAB75_10045, BAB75_11180, BAB75_19775, BAB75_19810, BAB75_20695, BAB75_20805, BAB75_27335; long-chain-acyl-CoA dehydrogenase: BAB75_11160, BAB75_16345.
(22) trans-Hex-2-enoyl-CoA <=> (S)-Hydroxyhexanoyl-CoA. (S)-Hydroxyhexanoyl-CoA <=> trans-Hex-2-enoyl-CoA + H2O (R04749, EC 4.2.1.17). Catalysed by enoyl-CoA hydratase: BAB75_06470, BAB75_14815, BAB75_18125; 3-hydroxyacyl-CoA dehydrogenase / enoyl-CoA hydratase / 3-hydroxybutyryl-CoA epimerase: BAB75_04755.
(23) (S)-Hydroxyhexanoyl-CoA <=> 3-Oxohexanoyl-CoA. (S)-Hydroxyhexanoyl-CoA + NAD+ <=> 3-Oxohexanoyl-CoA + NADH + H+ (R04748, EC 1.1.1.35). Catalysed by 3-hydroxyacyl-CoA dehydrogenase / enoyl-CoA hydratase / 3-hydroxybutyryl-CoA epimerase: BAB75_04755.
(24) 3-Oxohexanoyl-CoA <=> Butanoyl-CoA + Acetyl-CoA. Acetyl-CoA + Butanoyl-CoA <=> CoA + 3-Oxohexanoyl-CoA (R01177, EC 2.3.1.16, 2.3.1.9). Catalysed by acetyl-CoA C-acetyltransferase: BAB75_03615, BAB75_03680, BAB75_04685, BAB75_04750, BAB75_06505, BAB75_07910, BAB75_10980, BAB75_21875, BAB75_23865, BAB75_25200; acetyl-CoA acyltransferase: BAB75_03615, BAB75_03680, BAB75_02415, BAB75_05340, BAB75_10050, BAB75_18875.
(25) Butanoyl-CoA <=> Crotonoyl-CoA. Butanoyl-CoA + FAD <=> FADH2 + Crotonoyl-CoA (R01175, EC 1.3.3.6, 1.3.8.7). Catalysed by acyl-CoA oxidase: BAB75_20405; acyl-CoA dehydrogenase: BAB75_01555, BAB75_02145, BAB75_05720, BAB75_10045, BAB75_11180, BAB75_19775, BAB75_19810, BAB75_20695, BAB75_20805, BAB75_27335.
(26) Crotonoyl-CoA <=> (S)-3-Hydroxybutanoyl-CoA. (S)-3-Hydroxybutanoyl-CoA <=> Crotonoyl-CoA + H2O (R03026, EC 4.2.1.17). Catalysed by enoyl-CoA hydratase: BAB75_06470, BAB75_14815, BAB75_18125; 3-hydroxyacyl-CoA dehydrogenase / enoyl-CoA hydratase / 3-hydroxybutyryl-CoA epimerase: BAB75_04755.
(27) (S)-3-Hydroxybutanoyl-CoA <=> Acetoacetyl-CoA. (S)-3-Hydroxybutanoyl-CoA + NAD+ <=> Acetoacetyl-CoA + NADH + H+ (R01975, EC 1.1.1.35). Catalysed by 3-hydroxyacyl-CoA dehydrogenase / enoyl-CoA hydratase / 3-hydroxybutyryl-CoA epimerase: BAB75_04755.
(28) Acetoacetyl-CoA <=> Acetyl-CoA. 2 Acetyl-CoA <=> CoA + Acetoacetyl-CoA (R00238, EC 2.3.1.16, 2.3.1.9). Catalysed by acetyl-CoA C-acetyltransferase: BAB75_03615, BAB75_03680, BAB75_04685, BAB75_04750, BAB75_06505, BAB75_07910, BAB75_10980, BAB75_21875, BAB75_23865, BAB75_25200; acetyl-CoA acyltransferase: BAB75_03615, BAB75_03680, BAB75_02415, BAB75_05340, BAB75_10050, BAB75_18875.

Reaction sequence 3:
(1) Acetyl-CoA + Oxaloacetate <=> Citrate. Citrate + CoA <=> Acetyl-CoA + H2O + Oxaloacetate (R00351, EC 2.3.3.1, 2.3.3.5). Catalysed by citrate synthase: BAB75_05015, BAB75_05075; 2-methylcitrate synthase: BAB75_26040.
(2) Citrate <=> Isocitrate. Citrate <=> cis-Aconitate + H2O (R01325, EC 4.2.1.3). Catalysed by aconitate hydratase A / 2-methylisocitrate dehydratase: BAB75_14780. Then: Isocitrate <=> cis-Aconitate + H2O (R01900, EC 4.2.1.3). Catalysed by aconitate hydratase A / 2-methylisocitrate dehydratase: BAB75_14780. Alternatively: Citrate <=> Isocitrate (R01324, EC 4.2.1.3). Catalysed by aconitate hydratase A / 2-methylisocitrate dehydratase: BAB75_14780.
(3) Isocitrate <=> 2-Oxoglutarate. Isocitrate + NADP+ <=> Oxalosuccinate + NADPH + H+ (R01899, EC 1.1.1.42). Catalysed by isocitrate dehydrogenase: BAB75_21060. Then: Oxalosuccinate <=> 2-Oxoglutarate + CO2 (R00268, EC 1.1.1.42). Catalysed by isocitrate dehydrogenase: BAB75_21060. Alternatively: Isocitrate + NADP+ <=> 2-Oxoglutarate + CO2 + NADPH + H+ (R00267, EC 1.1.1.42). Catalysed by isocitrate dehydrogenase: BAB75_21060.
(4) 2-Oxoglutarate + Enzyme N6-(lipoyl)lysine => [Dihydrolipoyllysine-residue succinyltransferase] S-succinyldihydrolipoyllysine. 2-Oxoglutarate + Thiamin diphosphate <=> 3-Carboxy-1-hydroxypropyl-ThPP + CO2 (R00621, EC 1.2.4.2). Catalysed by multifunctional 2-oxoglutarate metabolism enzyme: BAB75_07455. Then: 3-Carboxy-1-hydroxypropyl-ThPP + Enzyme N6-(lipoyl)lysine <=> [Dihydrolipoyllysine-residue succinyltransferase] S-succinyldihydrolipoyllysine + Thiamin diphosphate (R03316, EC 1.2.4.2). Catalysed by multifunctional 2-oxoglutarate metabolism enzyme: BAB75_07455. Alternatively: 2-Oxoglutarate + Enzyme N6-(lipoyl)lysine <=> [Dihydrolipoyllysine-residue succinyltransferase] S-succinyldihydrolipoyllysine + CO2 (R01700, EC 1.2.4.2). Catalysed by multifunctional 2-oxoglutarate metabolism enzyme: BAB75_07455.
(5) [Dihydrolipoyllysine-residue succinyltransferase] S-succinyldihydrolipoyllysine => Succinyl-CoA + Enzyme N6-(dihydrolipoyl)lysine. Succinyl-CoA + Enzyme N6-(dihydrolipoyl)lysine <=> CoA + [Dihydrolipoyllysine-residue succinyltransferase] S-succinyldihydrolipoyllysine (R02570, EC 2.3.1.61). Catalysed by multifunctional 2-oxoglutarate metabolism enzyme: BAB75_07455.
(6) Enzyme N6-(dihydrolipoyl)lysine <=> Enzyme N6-(lipoyl)lysine. Enzyme N6-(dihydrolipoyl)lysine + NAD+ <=> Enzyme N6-(lipoyl)lysine + NADH + H+ (R07618, EC 1.8.1.4). Catalysed by dihydrolipoyl dehydrogenase: BAB75_23650.
* Alternative to steps 4-5: 2-Oxoglutarate <=> Succinyl-CoA. 2 Reduced ferredoxin + Succinyl-CoA + CO2 + 2 H+ <=> 2 Oxidized ferredoxin + 2-Oxoglutarate + CoA (R01197, EC 1.2.7.11, 1.2.7.3). Catalysed by 2-oxoglutarate/2-oxoacid ferredoxin oxidoreductase subunit alpha: BAB75_08660; 2-oxoglutarate/2-oxoacid ferredoxin oxidoreductase subunit beta: BAB75_08665.
(7) Succinyl-CoA <=> Succinate. ATP + Succinate + CoA <=> ADP + Orthophosphate + Succinyl-CoA (R00405, EC 6.2.1.5). Catalysed by succinyl-CoA synthetase alpha subunit: BAB75_05635; succinyl-CoA synthetase beta subunit: BAB75_05630.
(8) Succinate <=> Fumarate. Quinone + Succinate <=> Hydroquinone + Fumarate (R02164, EC 1.3.5.1). Catalysed by succinate dehydrogenase flavoprotein subunit: BAB75_21005, BAB75_25110; succinate dehydrogenase iron-sulfur subunit: BAB75_21010, BAB75_25115; succinate dehydrogenase cytochrome b subunit: BAB75_20995; succinate dehydrogenase membrane anchor subunit: BAB75_21000.
(9) Fumarate <=> (S)-Malate. (S)-Malate <=> Fumarate + H2O (R01082, EC 4.2.1.2). Catalysed by fumarate hydratase, class II: aspA (BAB75_06750).
(10) (S)-Malate <=> Oxaloacetate. (S)-Malate + Quinone <=> Oxaloacetate + Hydroquinone (R00361, EC 1.1.5.4). Catalysed by malate dehydrogenase (quinone): BAB75_14530, BAB75_16935.

Reaction sequence 4:
(1) Acetyl-CoA <=> Malonyl-CoA. ATP + Acetyl-CoA + HCO3- <=> ADP + Orthophosphate + Malonyl-CoA (R00742, EC 6.4.1.2). Catalysed by acetyl-CoA carboxylase biotin carboxyl carrier protein: BAB75_20305; acetyl-CoA/propionyl-CoA/long-chain acyl-CoA carboxylase, biotin carboxylase, biotin carboxyl carrier protein: BAB75_20835; acetyl-CoA/propionyl-CoA carboxylase carboxyl transferase subunit: BAB75_10105.
(2) Malonyl-CoA + Acyl-carrier protein <=> Malonyl-[acyl-carrier protein]. Malonyl-CoA + Acyl-carrier protein <=> CoA + Malonyl-[acyl-carrier protein] (R01626, EC 2.3.1.39, 2.3.1.-). Catalysed by [acyl-carrier-protein] S-malonyltransferase: BAB75_07590, BAB75_10120; fatty acid synthase, bacteria type: BAB75_08170.
(3) Long-chain acyl-CoA + Malonyl-[acyl-carrier protein] => Long-chain 3-oxoacyl-[acyl-carrier protein]. Long-chain acyl-CoA + Malonyl-[acyl-carrier protein] <=> Long-chain 3-oxoacyl-[acyl-carrier protein] + CoA + CO2 (R13257, EC 2.3.1.301). Catalysed by mycobacterial beta-ketoacyl-[acyl-carrier protein] synthase III: BAB75_06060.
(4) From the product of step 2: Long-chain acyl-[acyl-carrier protein] + Malonyl-[acyl-carrier protein] => Long-chain 3-oxoacyl-[acyl-carrier protein]. Long-chain acyl-[acyl-carrier protein] + Malonyl-[acyl-carrier protein] <=> Long-chain 3-oxoacyl-[acyl-carrier protein] + CO2 + Acyl-carrier protein (R13258, EC 2.3.1.293). Catalysed by meromycolic acid 3-oxoacyl-[acyl-carrier protein] synthase I: BAB75_10110, BAB75_25995.
(5) Long-chain 3-oxoacyl-[acyl-carrier protein] => Long-chain (3R)-3-hydroxyacyl-[acyl-carrier protein]. Long-chain (3R)-3-hydroxyacyl-[acyl-carrier protein] + NADP+ <=> Long-chain 3-oxoacyl-[acyl-carrier protein] + NADPH + H+ (R13259, EC 1.1.1.-). Catalysed by meromycolic acid 3-oxoacyl-[acyl-carrier protein] reductase: BAB75_14745.
(6) Long-chain (3R)-3-hydroxyacyl-[acyl-carrier protein] => Long-chain trans-2-enoyl-[acyl-carrier protein]. Long-chain (3R)-3-hydroxyacyl-[acyl-carrier protein] <=> Long-chain trans-2-enoyl-[acyl-carrier protein] + H2O (R13260, EC 4.2.1.-). Catalysed by meromycolic acid (3R)-3-hydroxyacyl-[acyl-carrier protein] dehydratase HadA: BAB75_22235; meromycolic acid (3R)-3-hydroxyacyl-[acyl-carrier protein] dehydratase HadB: BAB75_22230; meromycolic acid (3R)-3-hydroxyacyl-[acyl-carrier protein] dehydratase HadAB: BAB75_27065.
(7) Long-chain trans-2-enoyl-[acyl-carrier protein] => Long-chain acyl-[acyl-carrier protein]. Long-chain acyl-[acyl-carrier protein] + NAD+ <=> Long-chain trans-2-enoyl-[acyl-carrier protein] + NADH + H+ (R13261, EC 1.3.1.118). Catalysed by meromycolic acid enoyl-[acyl-carrier protein] reductase: BAB75_14740.
(8) From the product of step 2: Very-long-chain acyl-[acyl-carrier protein] + Malonyl-[acyl-carrier protein] => Very-long-chain 3-oxoacyl-[acyl-carrier protein]. Very-long-chain acyl-[acyl-carrier protein] + Malonyl-[acyl-carrier protein] <=> Very-long-chain 3-oxoacyl-[acyl-carrier protein] + CO2 + Acyl-carrier protein (R13262, EC 2.3.1.293). Catalysed by meromycolic acid 3-oxoacyl-[acyl-carrier protein] synthase I: BAB75_10110, BAB75_25995.
(9) Very-long-chain 3-oxoacyl-[acyl-carrier protein] => Very-long-chain (3R)-3-hydroxyacyl-[acyl-carrier protein]. Very-long-chain (3R)-3-hydroxyacyl-[acyl-carrier protein] + NADP+ <=> Very-long-chain 3-oxoacyl-[acyl-carrier protein] + NADPH + H+ (R13263, EC 1.1.1.-). Catalysed by meromycolic acid 3-oxoacyl-[acyl-carrier protein] reductase: BAB75_14745.
(10) Very-long-chain (3R)-3-hydroxyacyl-[acyl-carrier protein] => Very-long-chain trans-2-enoyl-[acyl-carrier protein]. Very-long-chain (3R)-3-hydroxyacyl-[acyl-carrier protein] <=> Very-long-chain trans-2-enoyl-[acyl-carrier protein] + H2O (R13264, EC 4.2.1.-). Catalysed by meromycolic acid (3R)-3-hydroxyacyl-[acyl-carrier protein] dehydratase HadA: BAB75_22235; meromycolic acid (3R)-3-hydroxyacyl-[acyl-carrier protein] dehydratase HadB: BAB75_22230; meromycolic acid (3R)-3-hydroxyacyl-[acyl-carrier protein] dehydratase HadAB: BAB75_27065.
(11) Very-long-chain trans-2-enoyl-[acyl-carrier protein] => Very-long-chain acyl-[acyl-carrier protein]. Very-long-chain acyl-[acyl-carrier protein] + NAD+ <=> Very-long-chain trans-2-enoyl-[acyl-carrier protein] + NADH + H+ (R13265, EC 1.3.1.118). Catalysed by meromycolic acid enoyl-[acyl-carrier protein] reductase: BAB75_14740.
(12) From the product of step 2: Ultra-long-chain mono-unsaturated acyl-[acyl-carrier protein] + Malonyl-[acyl-carrier protein] <=> Ultra-long-chain mono-unsaturated 3-oxo-fatty acyl-[acyl-carrier protein]. Ultra-long-chain mono-unsaturated acyl-[acyl-carrier protein] + Malonyl-[acyl-carrier protein] <=> Ultra-long-chain mono-unsaturated 3-oxo-fatty acyl-[acyl-carrier protein] + CO2 + Acyl-carrier protein (R13266, EC 2.3.1.293). Catalysed by meromycolic acid 3-oxoacyl-[acyl-carrier protein] synthase I: BAB75_10110, BAB75_25995.
(13) Ultra-long-chain mono-unsaturated 3-oxo-fatty acyl-[acyl-carrier protein] <=> Ultra-long-chain mono-unsaturated (3R)-3-hydroxyacyl-[acyl-carrier protein]. Ultra-long-chain mono-unsaturated (3R)-3-hydroxyacyl-[acyl-carrier protein] + NADP+ <=> Ultra-long-chain mono-unsaturated 3-oxo-fatty acyl-[acyl-carrier protein] + NADPH + H+ (R13267, EC 1.1.1.-). Catalysed by meromycolic acid 3-oxoacyl-[acyl-carrier protein] reductase: BAB75_14745.
(14) Ultra-long-chain mono-unsaturated (3R)-3-hydroxyacyl-[acyl-carrier protein] <=> Ultra-long-chain mono-unsaturated trans-2-enoyl-[acyl-carrier protein]. Ultra-long-chain mono-unsaturated (3R)-3-hydroxyacyl-[acyl-carrier protein] <=> Ultra-long-chain mono-unsaturated trans-2-enoyl-[acyl-carrier protein] + H2O (R13268, EC 4.2.1.-). Catalysed by meromycolic acid (3R)-3-hydroxyacyl-[acyl-carrier protein] dehydratase HadA: BAB75_22235; meromycolic acid (3R)-3-hydroxyacyl-[acyl-carrier protein] dehydratase HadB: BAB75_22230; meromycolic acid (3R)-3-hydroxyacyl-[acyl-carrier protein] dehydratase HadAB: BAB75_27065.
(15) Ultra-long-chain mono-unsaturated trans-2-enoyl-[acyl-carrier protein] <=> Ultra-long-chain mono-unsaturated acyl-[acyl-carrier protein]. Ultra-long-chain mono-unsaturated acyl-[acyl-carrier protein] + NAD+ <=> Ultra-long-chain mono-unsaturated trans-2-enoyl-[acyl-carrier protein] + NADH + H+ (R13269, EC 1.3.1.118). Catalysed by meromycolic acid enoyl-[acyl-carrier protein] reductase: BAB75_14740.

Reaction sequence 5:
(1) GTP <=> Formamidopyrimidine nucleoside triphosphate. GTP + H2O <=> Formamidopyrimidine nucleoside triphosphate (R00428, EC 3.5.4.16). Catalysed by GTP cyclohydrolase IA: BAB75_03270.
(2) Formamidopyrimidine nucleoside triphosphate <=> 2,5-Diaminopyrimidine nucleoside triphosphate. Formamidopyrimidine nucleoside triphosphate + H2O <=> 2,5-Diaminopyrimidine nucleoside triphosphate + Formate (R05046, EC 3.5.4.16). Catalysed by GTP cyclohydrolase IA: BAB75_03270.
(3) 2,5-Diaminopyrimidine nucleoside triphosphate <=> 2,5-Diamino-6-(5'-triphosphoryl-3',4'-trihydroxy-2'-oxopentyl)-amino-4-oxopyrimidine (R05048, EC 3.5.4.16). Catalysed by GTP cyclohydrolase IA: BAB75_03270.

The pathway described above: Metabolic pathways - Mycobacteroides immunogenum
KEGG pathway miz01100
Class: Pathway map
